porphyrin and chlorophyll metabolism in Arabidopsis thaliana
Subsystem of Model Exported from COBRA Toolbox (emilpaulitz/PCM), a genome-scale metabolic model of Arabidopsis thaliana. It holds 24 reactions and 16 genes.

reaction | equation | compartment | EC | gene rule | PMID
R03845: Chlorophyllide-a:NADP+ 7,8-oxidoreductase | NADP+ + Chlorophyllide a ⇌ NADPH + H+, proton + Protochlorophyllide | chloroplast | 1.3.1.33 | - | -
R04109: L-glutamate-semialdehyde: NADP+ oxidoreductase(L-glutamyl-tRNA(Glu)-forming) | NADPH + H+, proton + L-Glutamyl-tRNA(Glu) ⇌ NADP+ + tRNA(Glu) + S-4-Amino-5-oxopentanoate | chloroplast | 1.2.1.70 | KI387_011705 | -
R02272: (S)-4-Amino-5-oxopentanoate 4,5-aminomutase | S-4-Amino-5-oxopentanoate → 5-Aminolevulinate | chloroplast | 5.4.3.8 | lcl_JAHRHJ020000001.1_prot_KAH9329425.1_1575 | -
PPBS_h: porphobilinogen synthase | 2 5-Aminolevulinate → 2 H2O, water + H+, proton + Porphobilinogen | chloroplast | 4.2.1.24 | KI387_015201 | -
UBIS_h: uroporphyrinogen I synthetase d0 | H2O, water + 4 Porphobilinogen → 4 Ammonia + Hydroxymethylbilane | chloroplast | 2.5.1.61 | - | -
UROS_h: URO-synthase_d0 | Hydroxymethylbilane ⇌ H2O, water + Uroporphyrinogen_III | chloroplast | 4.2.1.75 | - | -
MgPPL_h: Mg-protoporphyrin IX magnesio-lyase d0 | H2O, water + Adenosine 5-triphosphate + Magnesium_cation + Protoporphyrin ⇌ Adenosine 5-diphosphate + Orthophosphate + 3 H+, proton + Magnesium_protoporphyrin | chloroplast | 6.6.1.1 | (ALB1 and CHLI1 and GUN5) or (ALB1 and GUN5 and CHLI2) | -
R06896: chlorophyllide-a:NADP+ oxidoreductase | NADPH + H+, proton + Divinylprotochlorophyllide → NADP+ + Protochlorophyllide | chloroplast | 1.3.1.75 | - | -
R08203: chlorophyllide-a,NADPH:oxygen 7(1)-oxidoreductase (hydroxylating) | NADPH + O2, oxygen + H+, proton + Chlorophyllide a → H2O, water + NADP+ + 7(1)-Hydroxychlorophyllide_a | chloroplast | 1.14.13.122 | KI387_031803 | -
HCAR_h: 7-hydroxymethyl chlorophyll a reductase | 2 H+, proton + 2 Reduced ferredoxin + 7(1)-Hydroxychlorophyll_a ⇌ H2O, water + 2 Oxidized ferredoxin + [PR010401] Chlorophyll_a | chloroplast | 1.17.7.2 | - | -
R00078: Fe(II):oxygen oxidoreductase; | O2, oxygen + 4 H+, proton + 4 Fe2+ ⇌ 2 H2O, water + 4 Fe3+ | chloroplast | 1.16.3.1 | FER4 or FER1 or FER2 or FER3 | -
R08204: 7(1)-hydroxychlorophyllide-a,NADPH:oxygen 7(1)-oxidoreductase | NADPH + O2, oxygen + H+, proton + 7(1)-Hydroxychlorophyllide_a → 2 H2O, water + NADP+ + Chlorophyllide_b | chloroplast | 1.14.13.122 | KI387_031803 | -
ChlS_h2: chlorophyll synthase | 2 H+, proton + [PR010401] Phytyl_diphosphate + Chlorophyllide_b ⇌ Diphosphate, Pyrophosphate + [PR010401] Chlorophyll_b | chloroplast | 2.5.1.62 | - | -
ChlPLbR_h1: chlorophyllide b reductase d0 | NAD+ + 7(1)-Hydroxychlorophyll_a ⇌ NADH + [PR010401] Chlorophyll_b | chloroplast | 1.1.1.294 | KI387_017785 | -
ChlPLbR_h2: chlorophyllide b reductase d0 | NADP+ + 7(1)-Hydroxychlorophyll_a ⇌ NADPH + [PR010401] Chlorophyll_b | chloroplast | 1.1.1.294 | KI387_017785 | -
ChlPLbR_h3: chlorophyllide b reductase d0 | NAD+ + 7(1)-Hydroxychlorophyllide_a ⇌ NADH + H+, proton + Chlorophyllide_b | chloroplast | 1.1.1.294 | KI387_017785 | -
R10080: chlorophyllide-a oxygenase | 2 NADPH + 2 O2, oxygen + 2 H+, proton + Chlorophyllide a → 3 H2O, water + 2 NADP+ + Chlorophyllide_b | chloroplast | 1.14.13.122 | KI387_031803 | -
ChlPLbR_h4: chlorophyllide b reductase d0 | NADP+ + 7(1)-Hydroxychlorophyllide_a ⇌ NADPH + H+, proton + Chlorophyllide_b | chloroplast | 1.1.1.294 | KI387_017785 | -
UPPD_h: uroporphyrinogen III decarboxylase d0 | 4 H+, proton + Uroporphyrinogen_III → 4 CO2, carbon dioxide + Coproporphyrinogen_III | chloroplast | 4.1.1.37 | - | -
CPPGO_h: coproporphyrinogen III oxidase d0 | O2, oxygen + 2 H+, proton + Coproporphyrinogen_III → 2 H2O, water + 2 CO2, carbon dioxide + Protoporphyrinogen_IX | chloroplast | 1.3.3.3 | KI387_001950 | -
R03222: protoporphyrinogen-IX:oxygen oxidoreductase | 3 O2, oxygen + Protoporphyrinogen_IX → 3 Hydrogen peroxide + Protoporphyrin | chloroplast | 1.3.3.4 | - | -
R00310: protoheme ferro-lyase (protoporphyrin-forming) | Protoporphyrin + Fe2+ ⇌ 2 H+, proton + Heme | chloroplast | 4.98.1.1 | FC1 or FC2 | -
R04237: S-adenosyl-L-methionine:magnesium-protoporphyrin-IX O-methyltransferase | S-Adenosylmethionine + Magnesium_protoporphyrin ⇌ Adenosylhomocysteine + Magnesium protoporphyrin monomethyl ester | chloroplast | 2.1.1.11 | - | -
GtRNAS_h: glutamate-tRNA synthetase | Adenosine 5-triphosphate + Glutamate + tRNA(Glu) → Diphosphate, Pyrophosphate + Adenosine 5-monophosphate + L-Glutamyl-tRNA(Glu) | chloroplast | 6.1.1.17 | - | -